CoA synthesis in Mus musculus
Subsystem of Mus musculus (alejandrocs98/masters-thesis), a genome-scale metabolic model of Mus musculus. It holds 14 reactions and 10 genes.

- ATP + Pantetheine => ADP + H+ + Pantetheine 4-Phosphate in the cytoplasm. ATP:pantetheine 4'-phosphotransferase (EC 2.7.1.33, 2.7.1.34), encoded by Pank3 or Pank2 or Pank1 or Pank4.
- Dephospho Coenzyme A + H2O <=> AMP + 2 H+ + Pantetheine 4-Phosphate in the cytoplasm. Pyrophasphatase (dephospho-CoA) (EC 3.6.1.9), encoded by Enpp3 or Enpp1.
- ATP + H+ + Pantetheine 4-Phosphate => Dephospho Coenzyme A + Diphosphate in the cytoplasm. Pantetheine-phosphate adenylyltransferase (EC 2.7.7.3), encoded by Coasy.
- ATP + Dephospho Coenzyme A => ADP + CoA + H+ in the cytoplasm. Dephospho-CoA kinase (EC 2.7.1.24), encoded by Coasy.
- ATP + Pantetheine => ADP + H+ + Pantetheine 4-Phosphate in the mitochondrion. ATP:pantothenate 4-phosphotransferase Pantothenate and CoA biosynthesis EC:2.7.1.33 (EC 2.7.1.34), encoded by Pank3 or Pank2 or Pank1 or Pank4.
- ATP + H+ + Pantetheine 4-Phosphate => Dephospho Coenzyme A + Diphosphate in the mitochondrion. Panthetheine phosphate adenylyltransferase (EC 2.7.7.3), encoded by Coasy.
- ATP + Dephospho Coenzyme A => ADP + CoA + H+ in the mitochondrion. Dephospho CoA kinase  mitochondrial (EC 2.7.1.24), encoded by Coasy.
- 3-Hydroxypropanoyl Coenzyme A + H2O => 3-Hydroxypropionate + CoA + H+ in the mitochondrion. 3-hydroxyisobutyryl-Coenzyme A hydrolase (mitochondrial) (EC 3.1.2.4), encoded by Hibch.
- Dephospho Coenzyme A + H2O => AMP + 2 H+ + Pantetheine 4-Phosphate in the extracellular. Pyrophasphatase (dephospho-CoA, extracellular) (EC 3.6.1.9), no gene assigned.
- H2O + Pantetheine 4-Phosphate => Orthophosphate + Pantetheine in the extracellular. Phosphatase, Extracellular (EC 3.1.3.-), no gene assigned.
- ATP + (R)-Pantothenate => D-4-Phosphopantothenate + ADP + H+ in the cytoplasm. Pantothenate kinase (EC 2.7.1.33), encoded by Pank3 or Pank2 or Pank1 or Pank4.
- D-4-Phosphopantothenate + ATP + L-Cysteine => N-((R)-4-Phosphopantothenoyl)-L-Cysteine + AMP + H+ + Diphosphate in the cytoplasm. 4'-Phosphopantothenate:L-cysteine ligase (EC 6.3.2.5), encoded by Ppcs.
- N-((R)-4-Phosphopantothenoyl)-L-Cysteine + H+ => CO2 + Pantetheine 4-Phosphate in the cytoplasm. Phosphopantothenoylcysteine decarboxylase (EC 4.1.1.36), encoded by Ppcdc.
- D-4-Phosphopantothenate + Cytidine-5'-Triphosphate + L-Cysteine => N-((R)-4-Phosphopantothenoyl)-L-Cysteine + Cytidine 5'-Monophosphate + H+ + Diphosphate in the cytoplasm. Phosphopantothenate-cysteine ligase (EC 6.3.2.5), encoded by Ppcs.